One subsystem of Lactobacillus_johnsonii_MAG_01_testmultiplegenomes (TheMEMOLab/SalmonMicrobialGenomeAtlas_SMGA), a genome-scale metabolic model of Lactobacillus johnsonii: 7 reactions and 2 genes.

reaction | equation | compartment | EC | gene rule | PMID
aspartate-semialdehyde dehydrogenase | L-Aspartate 4-semialdehyde + Nicotinamide adenine dinucleotide phosphate + hydrogenphosphate <=> 4-Phospho-L-aspartate + proton + Nicotinamide adenine dinucleotide phosphate - reduced | cytosol | 1.2.1.11 | Lactobacillus_johnsonii_MAG_01__testmultiplegenomes.RAST.CDS.174 | -
choline dehydrogenase | Choline + Nicotinamide adenine dinucleotide => betaine aldehyde + proton + Nicotinamide adenine dinucleotide - reduced | cytosol | 1.1.1, 1.1.1.1 | Lactobacillus_johnsonii_MAG_01__testmultiplegenomes.RAST.CDS.774 | -
Glycine Hydroxymethyltransferase, Reversible | L-serine + 5,6,7,8-Tetrahydrofolate <=> Glycine + Water + 5,10-Methylenetetrahydrofolate | cytosol | 2.1.2.1 | - | -
5-aminolevulinate synthase | Glycine + proton + Succinyl-CoA => 5-Amino-4-oxopentanoate + Carbon dioxide + Coenzyme A | cytosol | - | - | -
Glycine N-Methyltransferase | S-Adenosyl-L-methionine + Glycine => S-Adenosyl-L-homocysteine + proton + Sarcosine | cytosol | 2.1.1.156, 2.1.1.162, 2.1.1.20 | - | -
S-adenosyl-L-methionine:sarcosine N-methyltransferase | S-Adenosyl-L-methionine + Sarcosine => S-Adenosyl-L-homocysteine + N,N-dimethylglycine + proton | cytosol | - | - | -
S-adenosyl-L-methionine:N,N-dimethylglycine N-methyltransferase | S-Adenosyl-L-methionine + N,N-dimethylglycine => S-Adenosyl-L-homocysteine + glycine betaine + proton | cytosol | - | - | -

Subsystem: Glycine, serine, alanine, and threonine metabolism